JX_bin_29_pep (JianfengLiu1/Biohydrogen_GEMs_iMeta): Reactions with no subsystem
Organism: an organism or community that the file does not name
12 reactions and 3 genes.

1. 1 4 dihydroxy 2 naphthoate octaprenyltransferase (DHNAOT_1)
   1,4-Dihydroxy-2-naphthoate + Nicotinamide adenine dinucleotide + All-trans-Octaprenyl diphosphate => 2-Demethylmenaquinone 8 + CO2 + Nicotinamide adenine dinucleotide - reduced + Diphosphate  (cytosol)

2. Aldose 1 epimerase (GALM)
   D-Galactose <=> Alpha D galactose  (cytosol)

3. Galactokinase (GALK2)
   Alpha D galactose + ATP => ADP + Alpha-D-Galactose 1-phosphate + H+  (cytosol)
   Genes: JX_bin_29_GM000510

4. Ferredoxin-Nitrite Reductase (NOR_syn_1)
   6 Reduced ferredoxin + 7 H+ + Nitrite => 6 Oxidized ferredoxin + 2 H2O + Ammonia  (cytosol)

5. NADH oxidase (NOX), EC 1.6.3.1, 1.6.3.3
   H+ + Nicotinamide adenine dinucleotide - reduced + O2 => Hydrogen peroxide + Nicotinamide adenine dinucleotide  (cytosol)
   Genes: JX_bin_29_GM000140 and JX_bin_29_GM000452

6. CTP synthase (NH3) (CTPS1_2)
   ATP + Ammonia + UTP => ADP + CTP + H+ + Phosphate  (cytosol)

7. Biomass reaction (Growth)
   0.000223 10-Formyltetrahydrofolate + 0.513689 L-Alanine + 0.000223 S-Adenosyl-L-methionine + 0.295792 L-Arginine + 0.241055 L-Asparagine + 0.241055 L-Aspartate + 54.1248 ATP + 0.005205 Calcium + 0.005205 Chloride + 0.000576 Coenzyme A + 0.0001 Co2+ + 0.133508 CTP + 0.000709 Copper + 0.09158 L-Cysteine + 0.026166 DATP + 0.027017 DCTP + 0.027017 DGTP + 0.026166 DTTP + 0.000223 Flavin adenine dinucleotide oxidized + 0.006715 Fe2+ + 0.007808 Iron (Fe3+) + 0.26316 L-Glutamine + 0.26316 L-Glutamate + 0.612638 Glycine + 0.215096 GTP + 48.6015 H2O + 0.094738 L-Histidine + 0.290529 L-Isoleucine + 0.195193 Potassium + 0.450531 L-Leucine + 0.343161 L-Lysine + 0.153686 L-Methionine + 0.008675 Magnesium + 0.000223 5,10-Methylenetetrahydrofolate + 0.000691 Manganese + 0.0001 Menaquinol 8 + 0.001831 Nicotinamide adenine dinucleotide + 0.000447 Nicotinamide adenine dinucleotide phosphate + 0.185265 L-Phenylalanine + 0.221055 L-Proline + 0.000223 Pyridoxal 5'-phosphate + 0.000223 Riboflavin C17H20N4O6 + 0.215792 L-Serine + 0.004338 Sulfate + 0.000223 5,6,7,8-Tetrahydrofolate + 0.000223 Thiamine diphosphate + 0.253687 L-Threonine + 0.056843 L-Tryptophan + 0.137896 L-Tyrosine + 0.1 Undecaprenyl-diphospho-N-acetylmuramoyl-(N-acetylglucosamine)-L-ala-D-glu-meso-2,6-diaminopimeloyl-D-ala-D-ala + 0.144104 UTP + 0.423162 L-Valine + 0.000341 Zinc => 53.95 ADP + 53.95 H+ + 53.9457 Phosphate + 0.773903 Diphosphate  (cytosol)

8. PRBT
   H+ + Ammonia + 5-Phospho-alpha-D-ribose 1-diphosphate => Diphosphate + 5-Phospho-beta-D-ribosylamine  (cytosol)

9. Fumarate reductase NADH (FRDx)
   Fumarate + H+ + Nicotinamide adenine dinucleotide - reduced => Nicotinamide adenine dinucleotide + Succinate  (cytosol)

10. Anthranilate synthase (NH3) (ANSN)
   Chorismate + Ammonia => Anthranilate + H2O + Pyruvate  (cytosol)

11. NADH
   Nicotinamide adenine dinucleotide - reduced <=> Nicotinamide adenine dinucleotide  (cytosol)

12. NADPH
   Nicotinamide adenine dinucleotide phosphate - reduced <=> Nicotinamide adenine dinucleotide phosphate  (cytosol)

Genes: JX_bin_29_GM000510, JX_bin_29_GM000140, JX_bin_29_GM000452